Cardiolipin Biosynthesis CL(15:0/16:0/24:0/i-24:0) (SMP0204787)

Organism: Homo sapiens
Category: Metabolic

Description
Cardiolipin (CL) is an important component of the inner mitochondrial membrane where it constitutes about 20% of the total lipid composition. It is essential for the optimal function of numerous enzymes that are involved in mitochondrial energy metabolism (Wikipedia). Cardiolipin biosynthesis occurs mainly in the mitochondria, but there also exists an alternative synthesis route for CDP-diacylglycerol that takes place in the endoplasmic reticulum. This second route may supplement this pathway. All membrane-localized enzymes are coloured dark green in the image. First, dihydroxyacetone phosphate (or glycerone phosphate) from glycolysis is used by the cytosolic enzyme glycerol-3-phosphate dehydrogenase [NAD(+)] to synthesize sn-glycerol 3-phosphate. Second, the mitochondrial outer membrane enzyme glycerol-3-phosphate acyltransferase esterifies an acyl-group to the sn-1 position of sn-glycerol 3-phosphate to form 1-acyl-sn-glycerol 3-phosphate (lysophosphatidic acid or LPA). Third, the enzyme 1-acyl-sn-glycerol-3-phosphate acyltransferase converts LPA into phosphatidic acid (PA or 1,2-diacyl-sn-glycerol 3-phosphate) by esterifying an acyl-group to the sn-2 position of the glycerol backbone. PA is then transferred to the inner mitochondrial membrane to continue cardiolipin synthesis. Fourth, magnesium-dependent phosphatidate cytidylyltransferase catalyzes the conversion of PA into CDP-diacylglycerol. Fifth, CDP-diacylglycerol--glycerol-3-phosphate 3-phosphatidyltransferase synthesizes phosphatidylglycerophosphate (PGP). Sixth, phosphatidylglycerophosphatase and protein-tyrosine phosphatase dephosphorylates PGP to form phosphatidylglycerol (PG). Last, cardiolipin synthase catalyzes the synthesis of cardiolipin by transferring a phosphatidyl group from a second CDP-diacylglycerol to PG. It requires a divalent metal cation cofactor.

References
PMID 16678169, PMID 21173190, PMID 22409430, PMID 18238778, PMID 24549054, PMID 7772607, PMID 14702039, PMID 17974005